A KEGG organism pathway
Organism: Campylobacter fetus subsp. testudinum 03-427 (Prokaryotes > Bacteria > Campylobacterota > Campylobacter)
The steps and any description are KEGG's general ones. This genome's genes are matched to them by orthology.

Reaction sequence 1 (genes listed for only part of it):
(1) Tetrahydrofolate <=> 5,10-Methylenetetrahydrofolate. 5,10-Methylenetetrahydrofolate + Glycine + H2O <=> Tetrahydrofolate + L-Serine (R00945, EC 2.1.2.1). Catalysed by glycine hydroxymethyltransferase: glyA (CFT03427_1119).
(2) 5,10-Methylenetetrahydrofolate <=> 5,10-Methenyltetrahydrofolate. 5,10-Methylenetetrahydrofolate + NADP+ <=> 5,10-Methenyltetrahydrofolate + NADPH (R01220, EC 1.5.1.5). Catalysed by methylenetetrahydrofolate dehydrogenase (NADP+) / methenyltetrahydrofolate cyclohydrolase: folD (CFT03427_1152).
(3) 5,10-Methenyltetrahydrofolate <=> 10-Formyltetrahydrofolate. 5,10-Methenyltetrahydrofolate + H2O <=> 10-Formyltetrahydrofolate + H+ (R01655, EC 3.5.4.9). Catalysed by methylenetetrahydrofolate dehydrogenase (NADP+) / methenyltetrahydrofolate cyclohydrolase: folD.
(4) 10-Formyltetrahydrofolate <=> Tetrahydrofolate. Reaction R00943. No gene is listed for this step.

Further reactions:
- L-Methionine => S-Adenosyl-L-methionine. Orthophosphate + Diphosphate + S-Adenosyl-L-methionine <=> ATP + L-Methionine + H2O (R00177, EC 2.5.1.6). Catalysed by S-adenosylmethionine synthetase: metK (CFT03427_0711).
- 5,10-Methylenetetrahydrofolate <=> Tetrahydrofolate. 5,10-Methylenetetrahydrofolate + dUMP + NADPH + H+ <=> Tetrahydrofolate + dTMP + NADP+ (R06613, EC 2.1.1.148). Catalysed by thymidylate synthase (FAD): thyX (CFT03427_1740).
- Folinic acid => 5,10-Methenyltetrahydrofolate. ATP + Folinic acid + H+ <=> ADP + Orthophosphate + 5,10-Methenyltetrahydrofolate (R02301, EC 6.3.3.2). Catalysed by 5-formyltetrahydrofolate cyclo-ligase: CFT03427_0505.
- 5,10-Methenyltetrahydrofolate => Tetrahydrofolate. 5'-Phosphoribosylglycinamide + 5,10-Methenyltetrahydrofolate + H2O <=> 5'-Phosphoribosyl-N-formylglycinamide + Tetrahydrofolate (R04326, EC 2.1.2.2). Catalysed by phosphoribosylglycinamide formyltransferase 1: purN (CFT03427_1640).
- 10-Formyltetrahydrofolate => Tetrahydrofolate. 10-Formyltetrahydrofolate + H2O <=> Formate + Tetrahydrofolate (R00944, EC 3.5.1.10). Catalysed by formyltetrahydrofolate deformylase: purU (CFT03427_0816).
- 10-Formyltetrahydrofolate <=> Tetrahydrofolate. 10-Formyltetrahydrofolate + 5'-Phosphoribosylglycinamide <=> Tetrahydrofolate + 5'-Phosphoribosyl-N-formylglycinamide (R04325, EC 2.1.2.2). Catalysed by phosphoribosylglycinamide formyltransferase 1: purN.
- 10-Formyltetrahydrofolate <=> Tetrahydrofolate. 10-Formyltetrahydrofolate + 1-(5'-Phosphoribosyl)-5-amino-4-imidazolecarboxamide <=> Tetrahydrofolate + 1-(5'-Phosphoribosyl)-5-formamido-4-imidazolecarboxamide (R04560, EC 2.1.2.3). Catalysed by phosphoribosylaminoimidazolecarboxamide formyltransferase / IMP cyclohydrolase: purH (CFT03427_0563).

Name of this pathway: One carbon pool by folate - Campylobacter fetus subsp. testudinum 03-427
KEGG pathway camp00670
Class: Metabolism > Metabolism of cofactors and vitamins
